One subsystem of Path2Models BMID000000141840, a genome-scale metabolic model of Thermofilum pendens (strain Hrk 5): 3 reactions and 6 genes.
The model assigns no subsystems; reactions are grouped by the KEGG pathway of their KEGG reaction, so a group may be only a fragment of its pathway. Arrows are two-way because the pipeline did not curate directions.

1. ATP:D-xylulose 5-phosphotransferase, EC 2.7.1.17
   H(+) + D-xylulose 5-phosphate(2-) + ADP <=> ATP + D-Xylulose  (intracellular)
   Genes: TPEN_RS04605
   KEGG R01639

2. UTP:alpha-D-glucose-1-phosphate uridylyltransferase, EC 2.7.7.9
   H(+) + diphosphate(3-) + UDP-D-glucose(2-) <=> H(+) + UTP (3-) + alpha-D-glucose 1-phosphate(2-)  (intracellular)
   Genes: TPEN_RS08770 or TPEN_RS09320
   KEGG R00289

3. UDP-glucose:NAD+ 6-oxidoreductase, EC 1.1.1.22
   H2O + UDP-D-glucose(2-) + 2 NAD(+) <=> 3 H(+) + 2 NADH(2-) + UDP-alpha-D-glucuronate(3-)  (intracellular)
   Genes: TPEN_RS08765 or MetaCyc_GHSG_1270_MONOMER or MetaCyc_GHSG_1775_MONOMER
   KEGG R00286

Genes: TPEN_RS04605, TPEN_RS08770, TPEN_RS09320, TPEN_RS08765, MetaCyc_GHSG_1270_MONOMER, MetaCyc_GHSG_1775_MONOMER

Subsystem: Pentose and glucuronate interconversions